Purine catabolism in Eggerthella lenta
Subsystem of Eggerthella_lenta_DSM11863 (turnbaughlab/2022_Elenta_metabolicReconstructions), a genome-scale metabolic model of Eggerthella lenta. It holds 12 reactions and 22 genes.

reaction | equation | compartment | EC | gene rule | PMID
5AIZCDC: 5aizc decarboxylase | 5-amino-1-(5-phospho-D-ribosyl)imidazole-4-carboxylate + H+ → 5-amino-1-(5-phospho-D-ribosyl)imidazole + CO2 | cytosol | - | ((Eggerthella_lenta_DSM11863.CDS.1923 or Eggerthella_lenta_DSM11863.CDS.1923_CDS) and unknown gene) or (Eggerthella_lenta_DSM11863.CDS.1923 or Eggerthella_lenta_DSM11863.CDS.1923_CDS) | -
5HISAH: 5-Hydroxyisourate amidohydrolase | 5-Hydroxyisourate + H2O ⇌ 5-Hydroxy-2-oxo-4-ureido-2,5-dihydro-1H-imidazole-5-carboxylate + H+ | cytosol | - | Eggerthella_lenta_DSM11863.CDS.341_CDS or Eggerthella_lenta_DSM11863.CDS.341 | -
ADNUC: adenosine hydrolase | Adenosine + H2O → Adenine + D-ribose | cytosol | 3.2.2.1, 3.2.2.7, 3.2.2.8 | Eggerthella_lenta_DSM11863.CDS.1565_CDS or Eggerthella_lenta_DSM11863.CDS.3298_CDS or Eggerthella_lenta_DSM11863.CDS.2262_CDS or Eggerthella_lenta_DSM11863.CDS.3298 or Eggerthella_lenta_DSM11863.CDS.2262 or Eggerthella_lenta_DSM11863.CDS.1565 | -
PUNP2: Purine-Nucleoside Phosphorylase (Deoxyadenosine) | 2-deoxyadenosine + phosphate ⇌ 2-Deoxy-D-ribose 1-phosphate + Adenine | cytosol | 2.4.2.1 | Eggerthella_lenta_DSM11863.CDS.2927_CDS or Eggerthella_lenta_DSM11863.CDS.2927 | -
PUNP4: Purine-Nucleoside Phosphorylase (Deoxyguanosine) | Deoxyguanosine + phosphate ⇌ 2-Deoxy-D-ribose 1-phosphate + Guanine | cytosol | 2.4.2.1, 2.4.2.4 | Eggerthella_lenta_DSM11863.CDS.2927 or Eggerthella_lenta_DSM11863.CDS.2927_CDS | -
PUNP6: Purine-Nucleoside Phosphorylase (Deoxyinosine) | Deoxyinosine + phosphate ⇌ 2-Deoxy-D-ribose 1-phosphate + Hypoxanthine | cytosol | 2.4.2.1, 2.4.2.4 | Eggerthella_lenta_DSM11863.CDS.2927 or Eggerthella_lenta_DSM11863.CDS.2927_CDS | -
PUNP5: Purine-Nucleoside Phosphorylase (Inosine) | Inosine + phosphate ⇌ Hypoxanthine + alpha-D-Ribose 1-phosphate | cytosol | 2.4.2.1, 2.4.2.15 | Eggerthella_lenta_DSM11863.CDS.2927_CDS or Eggerthella_lenta_DSM11863.CDS.2927 | -
PUNP3: Purine-Nucleoside Phosphorylase (Guanosine) | Guanosine + phosphate ⇌ Guanine + alpha-D-Ribose 1-phosphate | cytosol | 2.4.2.1, 2.4.2.15 | Eggerthella_lenta_DSM11863.CDS.2927_CDS or Eggerthella_lenta_DSM11863.CDS.2927 | -
NTD11: 5-Nucleotidase (IMP) | H2O + IMP → Inosine + phosphate | cytosol | 3.1.3.5, 3.1.3.99 | Eggerthella_lenta_DSM11863.CDS.3123_CDS or Eggerthella_lenta_DSM11863.CDS.3123 | -
UICH: 5-Ureido-4-imidazole carboxylate hydrolase | 5-Ureido-4-imidazole carboxylate + H2O + 2 H+ ⇌ 4-Amino-5-imidazolecarboxylic acid + CO2 + Ammonium | cytosol | - | Eggerthella_lenta_DSM11863.CDS.2817_CDS or Eggerthella_lenta_DSM11863.CDS.2817 or Eggerthella_lenta_DSM11863.CDS.2810_CDS or Eggerthella_lenta_DSM11863.CDS.2810 | -
URDGLYAH: Ureidoglycine aminohydrolase | H2O + Ureidoglycine ⇌ Ammonium + (-)-Ureidoglycolate | cytosol | - | Eggerthella_lenta_DSM11863.CDS.2810 or Eggerthella_lenta_DSM11863.CDS.2810_CDS or Eggerthella_lenta_DSM11863.CDS.2817 or Eggerthella_lenta_DSM11863.CDS.2817_CDS | -
XPPT: xanthine phosphoribosyltransferase | 5-Phospho-alpha-D-ribose 1-diphosphate + Xanthine → Diphosphate + Xanthosine 5-phosphate | cytosol | 2.4.2.22, 2.4.2.8 | (Eggerthella_lenta_DSM11863.CDS.2427 or Eggerthella_lenta_DSM11863.CDS.2427_CDS) or (Eggerthella_lenta_DSM11863.CDS.2071 or Eggerthella_lenta_DSM11863.CDS.2071_CDS) | -

Genes: Eggerthella_lenta_DSM11863.CDS.1923, Eggerthella_lenta_DSM11863.CDS.1923_CDS, Eggerthella_lenta_DSM11863.CDS.341_CDS, Eggerthella_lenta_DSM11863.CDS.341, Eggerthella_lenta_DSM11863.CDS.1565_CDS, Eggerthella_lenta_DSM11863.CDS.3298_CDS, Eggerthella_lenta_DSM11863.CDS.2262_CDS, Eggerthella_lenta_DSM11863.CDS.3298, Eggerthella_lenta_DSM11863.CDS.2262, Eggerthella_lenta_DSM11863.CDS.1565, Eggerthella_lenta_DSM11863.CDS.3123_CDS, Eggerthella_lenta_DSM11863.CDS.3123, Eggerthella_lenta_DSM11863.CDS.2927_CDS, Eggerthella_lenta_DSM11863.CDS.2927, Eggerthella_lenta_DSM11863.CDS.2817_CDS, Eggerthella_lenta_DSM11863.CDS.2817, Eggerthella_lenta_DSM11863.CDS.2810_CDS, Eggerthella_lenta_DSM11863.CDS.2810, Eggerthella_lenta_DSM11863.CDS.2427, Eggerthella_lenta_DSM11863.CDS.2427_CDS, Eggerthella_lenta_DSM11863.CDS.2071, Eggerthella_lenta_DSM11863.CDS.2071_CDS